*Glutamate Metabolism in an organism or community that the file does not name
Subsystem of iIS312 (SBRG/bigg_models_data), a genome-scale metabolic model of an organism or community that the file does not name. It holds 9 reactions and 8 genes.

1. glutamyl-tRNA synthetase, mitochondrial (GLUTRSm), EC 6.1.1, 6.1.1.17, 6.1.1.24
   ATP C10H12N5O13P3 + glu DASH L m + tRNA Glu HOX -> AMP + L Glutamyl tRNA Glu + Diphosphate  (mitochondria)
   Genes: TCDM_02101

2. aspartate transaminase (ASPTA4)
   glu DASH L c + Mercaptopyruvate -> 2-Oxoglutarate + L Cysteine  (cytosol)
   Genes: TCDM_00869 or TCDM_03633

3. aspartate transaminase (ASPTA3)
   3 Sulfino L alanine + 2-Oxoglutarate -> glu DASH L c + 3 Sulfinylpyruvate  (cytosol)
   Genes: TCDM_00869 or TCDM_03633

4. glutamate-cysteine ligase (GLUCYSL)
   ATP C10H12N5O13P3 + L Cysteine + glu DASH L c -> ADP C10H12N5O10P2 + gamma L Glutamyl L cysteine + H+ + Phosphate  (cytosol)
   Genes: TCDM_09878

5. glutathione synthase (GTHS), EC 6.3.2.3
   ATP C10H12N5O13P3 + gamma L Glutamyl L cysteine + Glycine -> ADP C10H12N5O10P2 + Reduced glutathione + H+ + Phosphate  (cytosol)
   Genes: TCDM_05422

6. Glutamyl-tRNA synthetase (GLUTRS), EC 6.1.1, 6.1.1.17, 6.1.1.24
   ATP C10H12N5O13P3 + glu DASH L c + tRNA Glu HOX -> AMP C10H12N5O7P + L Glutamyl tRNA Glu + Diphosphate  (cytosol)
   Genes: TCDM_02101

7. glutamine synthetase (GLNS_i), EC 6.3.1.2
   ATP C10H12N5O13P3 + glu DASH L c + Ammonium -> ADP C10H12N5O10P2 + L Glutamine + H+ + Phosphate  (cytosol)
   Genes: TCDM_13663

8. Glutaminyl-tRNA synthetase (GLNTRS), EC 6.1.1.18
   ATP C10H12N5O13P3 + L Glutamine + tRNA Gln HOX -> AMP C10H12N5O7P + L Glutaminyl tRNA Gln + Diphosphate  (cytosol)
   Genes: TCDM_03150

9. NAD synthase (NADS2i)
   ATP C10H12N5O13P3 + Deamino NAD + L Glutamine + H2O -> AMP C10H12N5O7P + glu DASH L c + H+ + NAD+ + Diphosphate  (cytosol)
   Genes: TCDM_05072

Genes: TCDM_00869, TCDM_03633, TCDM_09878, TCDM_02101, TCDM_03150, TCDM_05422, TCDM_13663, TCDM_05072